Organism: Bos taurus
Category: Metabolic
Propagated by homology from PW043796

Summary
A triglyceride (TG, triacylglycerol, TAG, or triacylglyceride) is an ester derived from glycerol and three fatty acids. Triglycerides are the main constituents of body fat in humans and other animals, as well as vegetable fat. They are also present in the blood to enable the bidirectional transference of adipose fat and blood glucose from the liver, and are a major component of human skin oils. (Wikipedia) De novo biosynthesis of triglycerides is also known as the phosphatidic acid pathway, and it is mainly associated with the liver and adipose tissue. All membrane-localized enzymes are coloured dark green in the image. First, dihydroxyacetone phosphate (or glycerone phosphate) from glycolysis is used by the cytosolic enzyme glycerol-3-phosphate dehydrogenase [NAD(+)] to synthesize sn-glycerol 3-phosphate. Second, the mitochondrial outer membrane enzyme glycerol-3-phosphate acyltransferase esterifies an acyl-group to the sn-1 position of sn-glycerol 3-phosphate to form 1-acyl-sn-glycerol 3-phosphate (lysophosphatidic acid or LPA). The next three steps are localized to the endoplasmic reticulum membrane. The enzyme 1-acyl-sn-glycerol-3-phosphate acyltransferase converts LPA into phosphatidic acid (1,2-diacyl-sn-glycerol 3-phosphate) by esterifying an acyl-group to the sn-2 position of the glycerol backbone. Next, magnesium-dependent phosphatidate phosphatase catalyzes the conversion of phosphatidic acid into diacylglycerol. Last, the enzyme diacylglycerol O-acyltransferase synthesizes triacylglycerol from diacylglycerol and a fatty acyl-CoA.

Reactions among these elements
1. Dihydroxyacetone phosphate + NADH => Glycerol 3-phosphate + NAD; catalysed by Glycerol-3-phosphate dehydrogenase [NAD(+)], cytoplasmic (GPD1)
2. Isotetracosanoyl-CoA + Glycerol 3-phosphate => Coenzyme A + LysoPA(i-24:0/0:0); catalysed by Glycerol-3-phosphate acyltransferase (GNPAT)
3. LysoPA(i-24:0/0:0) + Anteisoheptadecanoyl-CoA => Coenzyme A + PA(i-24:0/a-17:0); catalysed by 1-Acyl-sn-glycerol-3-phosphate acyltransferase (AGPAT1)
4. PA(i-24:0/a-17:0) + Water => DG(i-24:0/a-17:0/0:0) + Phosphate; catalysed by Phosphatidate phosphatase
5. DG(i-24:0/a-17:0/0:0) + Stearoyl-CoA => TG(i-24:0/a-17:0/18:0) + Coenzyme A; catalysed by Diacylglycerol O-acyltransferase

Proteins
Glycerol-3-phosphate dehydrogenase [NAD(+)], cytoplasmic (GPD1, Q5EA88)

Metabolites
Anteisoheptadecanoyl-CoA; Coenzyme A; DG(i-24:0/a-17:0/0:0); Dihydroxyacetone phosphate; Glycerol 3-phosphate; Hydrogen Ion; Isotetracosanoyl-CoA; LysoPA(i-24:0/0:0); NAD; NADH; PA(i-24:0/a-17:0); Phosphate; Stearoyl-CoA; TG(i-24:0/a-17:0/18:0); Water

Pathway: De Novo Triacylglycerol Biosynthesis TG(i-24:0/a-17:0/18:0) (PW167714)